2702.93 (emmamglass/bacterialvaginosis_interactions): Methane metabolism
Organism: Gardnerella vaginalis
3 reactions and 3 genes.
The model file names no subsystems; reactions are grouped by the subsystem or pathway that their identifiers have in BiGG, VMH, KEGG or MetaCyc, so a group may be only a fragment of its pathway.
Identifiers like actt:DDD63_04455 are KEGG genes, often of other species, which seem to stand in for this genome's matching genes.

1. 5,10-methylenetetrahydromethanopterin:glycine hydroxymethyltransferase (rxn15964_c), EC 2.1.2.-, 2.1.2.1
   H4MPT + L-Serine <-> 5,10-Methylenetetrahydromethanopterin + H2O + Glycine  (cytosol)
   Genes: actt:DDD63_04455

2. Fructose-Bisphosphate Aldolase, Putative (rxn31335_c), EC 4.1.2.13
   Glycerone-phosphate + Glyceraldehyde3-phosphate <-> D-fructose-1,6-bisphosphate  (cytosol)
   Genes: bla:BLA_0119

3. S-FORMYLGLUTATHIONE-HYDROLASE-RXN (rxn38706_c), EC 3.1.2.12
   S-Formylglutathione + H2O <-> GSH + Formate + H+  (cytosol)
   Genes: spir:CWM47_01430